One subsystem of 486.156 (emmamglass/ProbioticsAndWomensHealth), a genome-scale metabolic model of Neisseria lactamica: 15 reactions and 8 genes.
The model file names no subsystems; reactions are grouped by the subsystem or pathway that their identifiers have in BiGG, VMH, KEGG or MetaCyc, so a group may be only a fragment of its pathway.
Identifiers like bpt:Bpet2634 are KEGG genes, often of other species, which seem to stand in for this genome's matching genes.

- 2-Oxohept-3-enedioate + H2O <=> 2,4-Dihydroxyhept-2-enedioate in the cytosol. rxn02883 (EC 4.2.1.-), encoded by bpt:Bpet2634.
- 2-Hydroxyhepta-2,4-dienedioate + H2O <=> 2,4-Dihydroxyhept-2-enedioate in the cytosol. 2,4-dihydroxyhept-2-enedioate hydro-lyase (EC 4.2.1.-), encoded by bpt:Bpet2634.
- L-Dopa + O2 => 4-(L-Alanin-3-yl)-2-hydroxy-cis,cis-muconate 6-semialdehyde + H+ in the cytosol. 3,4-Dihydroxy-L-Phenylalanine:Oxygen 4,5-Oxidoreductase (Recyclizing) (EC 1.13.11.-, 1.13.11.29), encoded by nla:NLA_17300.
- 3-Fumarylpyruvate + H2O => Pyruvate + H+ + Fumarate in the cytosol. 3-Fumarylpyruvate Fumarylhydrolase (EC 3.7.1.-, 3.7.1.20, 3.7.1.5), encoded by amah:DLM_2472.
- 3-Hydroxyphenylacetate + NADH + O2 + H+ => Homoprotocatechuate + H2O + NAD in the cytosol. 3-Hydroxyphenylacetate,NADH:oxygen oxidoreductase (3-hydroxylating) (EC 1.14.13.3, 1.14.14.9), encoded by nla:NLA_17890.
- L-Adrenaline + H2O + O2 => H2O2 + Methanamine + 3,4-Dihydroxymandelaldehyde in the cytosol. Adrenaline Oxidase (EC 1.4.3.4), encoded by bgz:XH91_30775.
- 3,4-Dihydroxymandelaldehyde + NADH + H+ <=> 3,4-Dihydroxyphenylethyleneglycol + NAD in the cytosol. 3,4-Dihydroxyphenylglycolaldehyde Reductase (EC 1.1.1.1), encoded by nla:NLA_11390 or nla:NLA_16930 or std:SPPN_10495.
- L-Normetanephrine + H2O + O2 => 3-Methoxy-4-hydroxyphenylglycolaldehyde + NH3 + H2O2 in the cytosol. Normetanephrine Oxidase (EC 1.4.3.4), encoded by bgz:XH91_30775.
- Dopamine + H2O + O2 => Protocatechuatealdehyde + NH3 + H2O2 in the cytosol. 4-(2-Aminoethyl)-1,2-benzenediol:oxygen (EC 1.4.3.21, 1.4.3.4, 1.4.3.6), encoded by bgz:XH91_30775.
- Tyramine + H2O + O2 => 4-Hydroxyphenylacetaldehyde + NH3 + H2O2 in the cytosol. Tyramine:oxygen oxidoreductase(deaminating)(flavin-containing) (EC 1.4.3.21, 1.4.3.4, 1.4.3.6), encoded by bgz:XH91_30775.
- L-Metanephrine + H2O + O2 => H2O2 + Methanamine + 3-Methoxy-4-hydroxyphenylglycolaldehyde in the cytosol. Metanephrine Oxidase (EC 1.4.3.4), encoded by bgz:XH91_30775.
- 3-Methoxytyramine + H2O + O2 => 3-Methoxy-4-hydroxyphenylacetaldehyde + NH3 + H2O2 in the cytosol. 3-Methoxytyramine:Oxygen Oxidoreductase (Deaminating) (Copper-Containing) (EC 1.4.3.4), encoded by bgz:XH91_30775.
- Arterenol + H2O + O2 => NH3 + H2O2 + 3,4-Dihydroxymandelaldehyde in the cytosol. Noradrenaline Oxidase (EC 1.4.3.4), encoded by bgz:XH91_30775.
- 2 p-hydroxyphenylpyruvate + O2 => 2 4-Hydroxyphenylacetate + 2 CO2 in the cytosol. 4-Hydroxyphenylpyruvate:oxygen oxidoreductase (decarboxylating) (EC 1.2.3.13), no gene assigned.
- 4-Hydroxyphenylacetate + NADH + O2 + H+ => Homoprotocatechuate + H2O + NAD in the cytosol. 4-hydroxyphenylacetate,NADH:oxygen oxidoreductase (3-hydroxylating) (EC 1.14.13.3, 1.14.14.9), encoded by nla:NLA_17890.

Genes: nla:NLA_11390, nla:NLA_16930, std:SPPN_10495, bpt:Bpet2634, nla:NLA_17300, amah:DLM_2472, nla:NLA_17890, bgz:XH91_30775

Subsystem: Tyrosine metabolism